# Cardiolipin Biosynthesis CL(18:4(6Z,9Z,12Z,15Z)/22:5(4Z,7Z,10Z,13Z,16Z)/18:0/20:2(11Z,14Z)) (SMP0220489)

Organism: Homo sapiens
Category: Metabolite Pathway / Metabolic

## Description
Cardiolipin (CL) is an important component of the inner mitochondrial membrane where it constitutes about 20% of the total lipid composition. It is essential for the optimal function of numerous enzymes that are involved in mitochondrial energy metabolism (Wikipedia). Cardiolipin biosynthesis occurs mainly in the mitochondria, but there also exists an alternative synthesis route for CDP-diacylglycerol that takes place in the endoplasmic reticulum. This second route may supplement this pathway. All membrane-localized enzymes are coloured dark green in the image. First, dihydroxyacetone phosphate (or glycerone phosphate) from glycolysis is used by the cytosolic enzyme glycerol-3-phosphate dehydrogenase [NAD(+)] to synthesize sn-glycerol 3-phosphate. Second, the mitochondrial outer membrane enzyme glycerol-3-phosphate acyltransferase esterifies an acyl-group to the sn-1 position of sn-glycerol 3-phosphate to form 1-acyl-sn-glycerol 3-phosphate (lysophosphatidic acid or LPA). Third, the enzyme 1-acyl-sn-glycerol-3-phosphate acyltransferase converts LPA into phosphatidic acid (PA or 1,2-diacyl-sn-glycerol 3-phosphate) by esterifying an acyl-group to the sn-2 position of the glycerol backbone. PA is then transferred to the inner mitochondrial membrane to continue cardiolipin synthesis. Fourth, magnesium-dependent phosphatidate cytidylyltransferase catalyzes the conversion of PA into CDP-diacylglycerol. Fifth, CDP-diacylglycerol--glycerol-3-phosphate 3-phosphatidyltransferase synthesizes phosphatidylglycerophosphate (PGP). Sixth, phosphatidylglycerophosphatase and protein-tyrosine phosphatase dephosphorylates PGP to form phosphatidylglycerol (PG). Last, cardiolipin synthase catalyzes the synthesis of cardiolipin by transferring a phosphatidyl group from a second CDP-diacylglycerol to PG. It requires a divalent metal cation cofactor.

## Reactions among these elements
1. Dihydroxyacetone phosphate + NADH => Glycerol 3-phosphate + NAD; enzyme: Glycerol-3-phosphate dehydrogenase [NAD(+)], cytoplasmic (GPD1)
2. Stearidonoyl-CoA + Glycerol 3-phosphate => Coenzyme A + LysoPA(18:4(6Z,9Z,12Z,15Z)/0:0); enzyme: Glycerol-3-phosphate acyltransferase (GPAM)
3. LysoPA(18:4(6Z,9Z,12Z,15Z)/0:0) + Osbondoyl-CoA => Coenzyme A + PA(18:4(6Z,9Z,12Z,15Z)/22:5(4Z,7Z,10Z,13Z,16Z)); enzyme: 1-Acyl-sn-glycerol-3-phosphate acyltransferase epsilon

## Proteins
Glycerol-3-phosphate dehydrogenase [NAD(+)], cytoplasmic (GPD1, P21695); 1-Acyl-sn-glycerol-3-phosphate acyltransferase epsilon (AGPAT5, Q9NUQ2); Phosphatidate cytidylyltransferase 2 (CDS2, O95674); CDP-diacylglycerol--glycerol-3-phosphate 3-phosphatidyltransferase, mitochondrial (PGS1, Q32NB8); Phosphatidylglycerophosphatase and protein-tyrosine phosphatase 1 (PTPMT1, Q8WUK0); Cardiolipin synthase (CRLS1, Q9UJA2); Glycerol-3-phosphate acyltransferase

## Genes in the diagram
GPAM

## Metabolites
Coenzyme A; Cytidine monophosphate; Cytidine triphosphate; Dihydroxyacetone phosphate; Glycerol 3-phosphate; Hydrogen Ion; LysoPA(18:4(6Z,9Z,12Z,15Z)/0:0); NAD; NADH; Osbondoyl-CoA; PA(18:4(6Z,9Z,12Z,15Z)/22:5(4Z,7Z,10Z,13Z,16Z)); PG(16:0/16:0); Phosphate; Pyrophosphate; Stearidonoyl-CoA; Water

## References
PMID 16678169, PMID 21173190, PMID 22409430, PMID 16460752, PMID 24549054, PMID 7772607, PMID 14702039, PMID 17974005